(17) Threonine and isoleucine biosynthesis in an organism or community that the file does not name
Subsystem of Model Exported from COBRA Toolbox (Porthmeus/MeMoMe), a genome-scale metabolic model of an organism or community that the file does not name. It holds 6 reactions.

reaction | equation | compartment | EC | gene rule | PMID
ATP:L-aspartate 4-phosphotransferase | ATP + L-Aspartate <=> ADP + 4-Phospho-L-aspartate | cytosol | 2.7.2.4 | - | -
L-Aspartate-4-semialdehyde:NADP+ oxidoreductase (phosphorylating) | NADPH + H+ + 4-Phospho-L-aspartate => NADP + Phosphate + L-Aspartate4-semialdehyde | cytosol | 1.2.1.11 | - | -
L-Homoserine:NADP+ oxidoreductase | NADP + L-Homoserine <=> NADPH + H+ + L-Aspartate4-semialdehyde | cytosol | 1.1.1.3 | - | -
L-Homoserine:NAD+ oxidoreductase | NAD + L-Homoserine => NADH + H+ + L-Aspartate4-semialdehyde | cytosol | 1.1.1.3 | - | - Closed in the default model.
ATP:L-homoserine O-phosphotransferase | ATP + L-Homoserine <=> ADP + H+ + O-Phospho-L-homoserine | cytosol | 2.7.1.39 | - | -
O-Phospho-L-homoserine phospho-lyase (adding water) | H2O + O-Phospho-L-homoserine => Phosphate + L-Threonine | cytosol | 4.2.3.1, 4.2.99.2 | - | -